# Microbial metabolism in diverse environments - Klebsiella sp. LTGPAF-6F (part 3 of 3)
KEGG pathway kll01120
Organism: Klebsiella sp. LTGPAF-6F (Prokaryotes > Bacteria > Enterobacteria > Klebsiella)
Derived from the reference map by orthology, which does not show that the pathway is active here.

Further reactions
- Ethanol <=> Acetaldehyde. Ethanol + NADP+ <=> Acetaldehyde + NADPH + H+ (R00746, EC 1.1.1.2). Catalysed by alcohol/geraniol dehydrogenase (NADP+): BJF97_03825; alcohol dehydrogenase (NADP+): BJF97_28365.
- Ethanol <=> Acetaldehyde. Ethanol + NAD+ <=> Acetaldehyde + NADH + H+ (R00754, EC 1.1.1.1). Catalysed by S-(hydroxymethyl)glutathione dehydrogenase / alcohol dehydrogenase: BJF97_13800, BJF97_30515; alcohol dehydrogenase: BJF97_21175; acetaldehyde dehydrogenase / alcohol dehydrogenase: BJF97_17185; alcohol dehydrogenase, propanol-preferring: BJF97_14325; alcohol dehydrogenase: BJF97_00445, BJF97_30560.
- D-Fructose 1-phosphate <=> Glycerone phosphate. D-Fructose 1-phosphate <=> Glycerone phosphate + D-Glyceraldehyde (R02568, EC 4.1.2.13). Catalysed by fructose-bisphosphate aldolase, class II: BJF97_00250, BJF97_24770, BJF97_28280, BJF97_28285; fructose-bisphosphate aldolase, class I: BJF97_19685.
- D-Glucose 1-phosphate <=> alpha-D-Glucose. D-Glucose 1-phosphate + H2O <=> alpha-D-Glucose + Orthophosphate (R00947, EC 3.1.3.10). Catalysed by glucose-1-phosphatase: BJF97_11230; glucose-1-phosphatase: BJF97_00135.
- alpha-D-Glucose <=> beta-D-Glucose (R01602, EC 5.1.3.3). Catalysed by aldose 1-epimerase: BJF97_09170, BJF97_21595.
- beta-D-Glucose <=> beta-D-Glucose 6-phosphate. ATP + beta-D-Glucose <=> ADP + beta-D-Glucose 6-phosphate (R01600, EC 2.7.1.2). Catalysed by glucokinase: BJF97_20905.
- alpha-D-Glucose <=> alpha-D-Glucose 6-phosphate. ATP + alpha-D-Glucose <=> ADP + alpha-D-Glucose 6-phosphate (R01786, EC 2.7.1.2). Catalysed by glucokinase: BJF97_20905.
- D-Glucose 1-phosphate <=> alpha-D-Glucose 6-phosphate (R00959, EC 5.4.2.2). Catalysed by phosphoglucomutase: BJF97_08785.
- Butanal <=> Butanoyl-CoA. Butanal + CoA + NAD+ <=> Butanoyl-CoA + NADH + H+ (R01172, EC 1.2.1.10). Catalysed by acetaldehyde dehydrogenase (acetylating): BJF97_04045; acetaldehyde dehydrogenase / alcohol dehydrogenase: BJF97_17185; acetaldehyde dehydrogenase: BJF97_16830.
- Butanoyl-CoA <=> Crotonoyl-CoA. Butanoyl-CoA + NAD+ <=> Crotonoyl-CoA + NADH + H+ (R01171, EC 1.3.1.44). Catalysed by enoyl-[acyl-carrier protein] reductase / trans-2-enoyl-CoA reductase (NAD+): BJF97_31980.
- myo-Inositol <=> 2,4,6/3,5-Pentahydroxycyclohexanone. myo-Inositol + NAD+ <=> 2,4,6/3,5-Pentahydroxycyclohexanone + NADH + H+ (R01183, EC 1.1.1.18). Catalysed by myo-inositol 2-dehydrogenase / D-chiro-inositol 1-dehydrogenase: BJF97_03780, BJF97_07695, BJF97_19080.
- 2,4,6/3,5-Pentahydroxycyclohexanone <=> 3D-3,5/4-Trihydroxycyclohexane-1,2-dione. 2,4,6/3,5-Pentahydroxycyclohexanone <=> 3D-3,5/4-Trihydroxycyclohexane-1,2-dione + H2O (R02782, EC 4.2.1.44). Catalysed by inosose dehydratase: BJF97_03790, BJF97_14565.
- 3D-3,5/4-Trihydroxycyclohexane-1,2-dione <=> 5-Deoxy-D-glucuronate. 3D-3,5/4-Trihydroxycyclohexane-1,2-dione + H2O <=> 5-Deoxy-D-glucuronate (R08603, EC 3.7.1.22). Catalysed by 3D-(3,5/4)-trihydroxycyclohexane-1,2-dione acylhydrolase (decyclizing): BJF97_03775.
- 5-Deoxy-D-glucuronate <=> 2-Deoxy-5-keto-D-gluconic acid (R08503, EC 5.3.1.30). Catalysed by 5-deoxy-glucuronate isomerase: BJF97_03760.
- 2-Deoxy-5-keto-D-gluconic acid <=> 2-Deoxy-5-keto-D-gluconic acid 6-phosphate. 2-Deoxy-5-keto-D-gluconic acid + ATP <=> 2-Deoxy-5-keto-D-gluconic acid 6-phosphate + ADP (R05661, EC 2.7.1.92). Catalysed by 5-dehydro-2-deoxygluconokinase: BJF97_03770.
- Benzoyl phosphate <=> Benzoate. Benzoyl phosphate + H2O <=> Benzoate + Orthophosphate (R01421, EC 3.6.1.7). Catalysed by acylphosphatase: BJF97_10640.
- D-Glucuronate <=> D-Fructuronate (R01482, EC 5.3.1.12). Catalysed by glucuronate isomerase: BJF97_25555.
- Pyridoxine <=> Pyridoxal. Pyridoxine + NADP+ <=> Pyridoxal + NADPH + H+ (R01708, EC 1.1.1.65). Catalysed by pyridoxine 4-dehydrogenase: BJF97_24090.
- Pyridoxamine <=> Pyridoxal. Pyridoxamine + H2O + Oxygen <=> Pyridoxal + Ammonia + Hydrogen peroxide (R01710, EC 1.4.3.5). Catalysed by pyridoxamine 5'-phosphate oxidase: BJF97_16185.
- Pyridoxine <=> Pyridoxal. Pyridoxine + Oxygen <=> Pyridoxal + Hydrogen peroxide (R01711, EC 1.4.3.5). Catalysed by pyridoxamine 5'-phosphate oxidase: BJF97_16185.
- L-Homoserine <=> O-Phospho-L-homoserine. ATP + L-Homoserine <=> ADP + O-Phospho-L-homoserine (R01771, EC 2.7.1.39). Catalysed by homoserine kinase: BJF97_04700.
- O-Phospho-L-homoserine <=> L-Threonine. O-Phospho-L-homoserine + H2O <=> L-Threonine + Orthophosphate (R01466, EC 4.2.3.1). Catalysed by threonine synthase: BJF97_04705.
- L-Threonine <=> Glycine. L-Threonine <=> Glycine + Acetaldehyde (R00751, EC 4.1.2.48). Catalysed by threonine aldolase: BJF97_10135.
- L-Homoserine <=> L-Aspartate 4-semialdehyde. L-Homoserine + NAD+ <=> L-Aspartate 4-semialdehyde + NADH + H+ (R01773, EC 1.1.1.3). Catalysed by bifunctional aspartokinase / homoserine dehydrogenase 1: BJF97_04695; bifunctional aspartokinase / homoserine dehydrogenase 2: BJF97_00585.
- L-Homoserine <=> L-Aspartate 4-semialdehyde. L-Homoserine + NADP+ <=> L-Aspartate 4-semialdehyde + NADPH + H+ (R01775, EC 1.1.1.3). Catalysed by bifunctional aspartokinase / homoserine dehydrogenase 1: BJF97_04695; bifunctional aspartokinase / homoserine dehydrogenase 2: BJF97_00585.
- L-Homoserine <=> O-Succinyl-L-homoserine. Succinyl-CoA + L-Homoserine <=> CoA + O-Succinyl-L-homoserine (R01777, EC 2.3.1.46). Catalysed by homoserine O-succinyltransferase/O-acetyltransferase: BJF97_01425.
- Pectin <=> Pectate. Pectin + n H2O <=> n Methanol + Pectate (R02362, EC 3.1.1.11). Catalysed by pectinesterase: BJF97_09275, BJF97_13980.
- Pectate <=> Digalacturonate. Pectate + H2O <=> Digalacturonate + Pectate (R02360, EC 3.2.1.15). Catalysed by polygalacturonase: BJF97_06545.
- Pectate <=> 4-(4-Deoxy-alpha-D-gluc-4-enuronosyl)-D-galacturonate. Pectate <=> 4-(4-Deoxy-alpha-D-gluc-4-enuronosyl)-D-galacturonate + Pectate (R02361, EC 4.2.2.2, 4.2.2.9). Catalysed by pectate lyase: BJF97_11110; pectate disaccharide-lyase: BJF97_28845.
- 4-(4-Deoxy-alpha-D-gluc-4-enuronosyl)-D-galacturonate <=> 5-Dehydro-4-deoxy-D-glucuronate. 4-(4-Deoxy-alpha-D-gluc-4-enuronosyl)-D-galacturonate <=> 2 5-Dehydro-4-deoxy-D-glucuronate (R04382, EC 4.2.2.6). Catalysed by oligogalacturonide lyase: BJF97_24025, BJF97_24060.
- L-Rhamnose <=> L-Rhamnulose (R02437, EC 5.3.1.14). Catalysed by L-rhamnose isomerase: BJF97_00475.
- L-Rhamnulose <=> L-Rhamnulose 1-phosphate. ATP + L-Rhamnulose <=> ADP + L-Rhamnulose 1-phosphate (R03014, EC 2.7.1.5). Catalysed by rhamnulokinase: BJF97_00480.
- L-Rhamnulose 1-phosphate <=> (S)-Lactaldehyde + Glycerone phosphate. L-Rhamnulose 1-phosphate <=> Glycerone phosphate + (S)-Lactaldehyde (R02263, EC 4.1.2.19). Catalysed by rhamnulose-1-phosphate aldolase: BJF97_00470.
- (S)-Lactaldehyde <=> (S)-Lactate. (S)-Lactaldehyde + NAD+ + H2O <=> (S)-Lactate + NADH + H+ (R01446, EC 1.2.1.22). Catalysed by lactaldehyde dehydrogenase / glycolaldehyde dehydrogenase: BJF97_13750.
- (S)-Lactate <=> Pyruvate. (S)-Lactate + NAD+ <=> Pyruvate + NADH + H+ (R00703, EC 1.1.1.27). Catalysed by L-lactate dehydrogenase: BJF97_15475.
- L-Rhamnonate <=> 2-Dehydro-3-deoxy-L-rhamnonate. L-Rhamnonate <=> 2-Dehydro-3-deoxy-L-rhamnonate + H2O (R03774, EC 4.2.1.90). Catalysed by L-rhamnonate dehydratase: BJF97_20370.
- 2-Dehydro-3-deoxy-L-rhamnonate <=> (S)-Lactaldehyde. 2-Dehydro-3-deoxy-L-rhamnonate <=> (S)-Lactaldehyde + Pyruvate (R02261, EC 4.1.2.53). Catalysed by 2-dehydro-3-deoxy-L-rhamnonate aldolase: BJF97_20360.
- D-Mannonate <=> D-Fructuronate. D-Mannonate + NAD+ <=> D-Fructuronate + NADH + H+ (R02454, EC 1.1.1.57). Catalysed by fructuronate reductase: BJF97_06165, BJF97_15685.
- 4-Hydroxyphenylacetate <=> 3,4-Dihydroxyphenylacetate. 4-Hydroxyphenylacetate + Oxygen + NADH + H+ <=> 3,4-Dihydroxyphenylacetate + NAD+ + H2O (R02698, EC 1.14.14.9). Catalysed by 4-hydroxyphenylacetate 3-monooxygenase: BJF97_04290; flavin reductase (NADH): BJF97_04285.
- N-Succinyl-LL-2,6-diaminoheptanedioate <=> LL-2,6-Diaminoheptanedioate. N-Succinyl-LL-2,6-diaminoheptanedioate + H2O <=> Succinate + LL-2,6-Diaminoheptanedioate (R02734, EC 3.5.1.18). Catalysed by succinyl-diaminopimelate desuccinylase: BJF97_14960, BJF97_21260.
- LL-2,6-Diaminoheptanedioate <=> meso-2,6-Diaminoheptanedioate (R02735, EC 5.1.1.7). Catalysed by diaminopimelate epimerase: BJF97_00985.
- meso-2,6-Diaminoheptanedioate <=> L-Lysine. meso-2,6-Diaminoheptanedioate <=> L-Lysine + CO2 (R00451, EC 4.1.1.20). Catalysed by diaminopimelate decarboxylase: BJF97_23960.
- Oxamate + Carbamoyl phosphate <=> Oxalureate. Carbamoyl phosphate + Oxamate <=> Orthophosphate + Oxalureate (R02937, EC 2.1.3.5). Catalysed by oxamate carbamoyltransferase: BJF97_11060.
- L-Fucose <=> L-Fuculose (R03163, EC 5.3.1.25, 5.3.1.3). Catalysed by L-fucose/D-arabinose isomerase: BJF97_23535.
- L-Fuculose <=> L-Fuculose 1-phosphate. ATP + L-Fuculose <=> ADP + L-Fuculose 1-phosphate (R03241, EC 2.7.1.51). Catalysed by L-fuculokinase: BJF97_23540.
- L-Fuculose 1-phosphate <=> (S)-Lactaldehyde + Glycerone phosphate. L-Fuculose 1-phosphate <=> Glycerone phosphate + (S)-Lactaldehyde (R02262, EC 4.1.2.17). Catalysed by L-fuculose-phosphate aldolase: BJF97_23525.
- D-Fructose <=> D-Fructose 1-phosphate. Protein N(pi)-phospho-L-histidine + D-Fructose <=> Protein histidine + D-Fructose 1-phosphate (R03232, EC 2.7.1.202). Catalysed by fructose PTS system EIIA component: BJF97_28300; fructose PTS system EIIB component: BJF97_28295; fructose PTS system EIIBC or EIIC component: BJF97_19990, BJF97_25680, BJF97_28290.
- 2-Carboxy-2,5-dihydro-5-oxofuran-2-acetate <=> 3-Carboxy-cis,cis-muconate (R03307, EC 5.5.1.2). Catalysed by 3-carboxy-cis,cis-muconate cycloisomerase: BJF97_15915.
- 2-Carboxy-2,5-dihydro-5-oxofuran-2-acetate <=> 2-Oxo-2,3-dihydrofuran-5-acetate. 2-Carboxy-2,5-dihydro-5-oxofuran-2-acetate <=> 2-Oxo-2,3-dihydrofuran-5-acetate + CO2 (R03470, EC 4.1.1.44). Catalysed by 4-carboxymuconolactone decarboxylase: BJF97_00590, BJF97_15110, BJF97_15905.
- D-Allose <=> D-Allose 6-phosphate. ATP + D-Allose <=> ADP + D-Allose 6-phosphate (R03576, EC 2.7.1.55). Catalysed by allose kinase: BJF97_01875.
- D-Allose 6-phosphate <=> D-Allulose 6-phosphate (R09030, EC 5.3.1.6). Catalysed by ribose 5-phosphate isomerase B: BJF97_01905, BJF97_11755.
- D-Allulose 6-phosphate <=> D-Fructose 6-phosphate (R09031, EC 5.1.3.-). Catalysed by D-allulose-6-phosphate 3-epimerase: BJF97_01880, BJF97_24250.
- Geraniol <=> Geranial. Geraniol + NADP+ <=> Geranial + NADPH + H+ (R03581, EC 1.1.1.183). Catalysed by alcohol/geraniol dehydrogenase (NADP+): BJF97_03825.
- 7-Methyl-3-oxo-6-octenoyl-CoA <=> 5-Methylhex-4-enoyl-CoA + Acetyl-CoA. 7-Methyl-3-oxo-6-octenoyl-CoA + CoA <=> 5-Methylhex-4-enoyl-CoA + Acetyl-CoA (R08091, EC 2.3.1.16). Catalysed by acetyl-CoA acyltransferase: fadA, fadI.
- (2E)-5-Methylhexa-2,4-dienoyl-CoA <=> 3-Hydroxy-5-methylhex-4-enoyl-CoA. (2E)-5-Methylhexa-2,4-dienoyl-CoA + H2O <=> 3-Hydroxy-5-methylhex-4-enoyl-CoA (R08093, EC 4.2.1.17). Catalysed by enoyl-CoA hydratase: BJF97_13660; 3-hydroxyacyl-CoA dehydrogenase / enoyl-CoA hydratase / 3-hydroxybutyryl-CoA epimerase: BJF97_20830; 3-hydroxyacyl-CoA dehydrogenase / enoyl-CoA hydratase / 3-hydroxybutyryl-CoA epimerase / enoyl-CoA isomerase: BJF97_01155.
- 3-Hydroxy-5-methylhex-4-enoyl-CoA <=> 5-Methyl-3-oxo-4-hexenoyl-CoA. 3-Hydroxy-5-methylhex-4-enoyl-CoA + NAD+ <=> 5-Methyl-3-oxo-4-hexenoyl-CoA + NADH + H+ (R08094, EC 1.1.1.35). Catalysed by 3-hydroxyacyl-CoA dehydrogenase / enoyl-CoA hydratase / 3-hydroxybutyryl-CoA epimerase: BJF97_20830; 3-hydroxyacyl-CoA dehydrogenase / enoyl-CoA hydratase / 3-hydroxybutyryl-CoA epimerase / enoyl-CoA isomerase: BJF97_01155.
- 5-Methyl-3-oxo-4-hexenoyl-CoA <=> 3-Methylcrotonyl-CoA. 5-Methyl-3-oxo-4-hexenoyl-CoA + CoA <=> 3-Methylcrotonyl-CoA + Acetyl-CoA (R08095, EC 2.3.1.16). Catalysed by acetyl-CoA acyltransferase: fadA, fadI.
- 2-Aminoethylphosphonate <=> Phosphonoacetaldehyde. 2-Aminoethylphosphonate + Pyruvate <=> Phosphonoacetaldehyde + L-Alanine (R04152, EC 2.6.1.37). Catalysed by 2-aminoethylphosphonate-pyruvate transaminase: BJF97_28535.
- O-Phospho-L-serine <=> 3-Phosphonooxypyruvate. O-Phospho-L-serine + 2-Oxoglutarate <=> 3-Phosphonooxypyruvate + L-Glutamate (R04173, EC 2.6.1.52). Catalysed by phosphoserine aminotransferase: BJF97_10325.
- 2,3,4,5-Tetrahydrodipicolinate <=> (2S,4S)-4-Hydroxy-2,3,4,5-tetrahydrodipicolinate. 2,3,4,5-Tetrahydrodipicolinate + NAD+ + H2O <=> (2S,4S)-4-Hydroxy-2,3,4,5-tetrahydrodipicolinate + NADH + H+ (R04198, EC 1.17.1.8). Catalysed by 4-hydroxy-tetrahydrodipicolinate reductase: BJF97_04930.
- 2,3,4,5-Tetrahydrodipicolinate <=> (2S,4S)-4-Hydroxy-2,3,4,5-tetrahydrodipicolinate. 2,3,4,5-Tetrahydrodipicolinate + NADP+ + H2O <=> (2S,4S)-4-Hydroxy-2,3,4,5-tetrahydrodipicolinate + NADPH + H+ (R04199, EC 1.17.1.8). Catalysed by 4-hydroxy-tetrahydrodipicolinate reductase: BJF97_04930.
- Protoanemonin <=> cis-Acetylacrylate. Protoanemonin + H2O <=> cis-Acetylacrylate (R05510, EC 3.1.1.45). Catalysed by carboxymethylenebutenolidase: BJF97_01080.
- 2,3,4,5-Tetrahydrodipicolinate <=> N-Succinyl-2-L-amino-6-oxoheptanedioate. Succinyl-CoA + 2,3,4,5-Tetrahydrodipicolinate + H2O <=> CoA + N-Succinyl-2-L-amino-6-oxoheptanedioate (R04365, EC 2.3.1.117). Catalysed by 2,3,4,5-tetrahydropyridine-2,6-dicarboxylate N-succinyltransferase: BJF97_05700.
- N-Succinyl-LL-2,6-diaminoheptanedioate <=> N-Succinyl-2-L-amino-6-oxoheptanedioate. N-Succinyl-LL-2,6-diaminoheptanedioate + 2-Oxoglutarate <=> N-Succinyl-2-L-amino-6-oxoheptanedioate + L-Glutamate (R04475, EC 2.6.1.17). Catalysed by acetylornithine/N-succinyldiaminopimelate aminotransferase: BJF97_26710.
- cis-4-Carboxymethylenebut-2-en-4-olide <=> 2-Maleylacetate. cis-4-Carboxymethylenebut-2-en-4-olide + H2O <=> 2-Maleylacetate (R03893, EC 3.1.1.45). Catalysed by carboxymethylenebutenolidase: BJF97_01080.
- trans-3-Chloro-2-propene-1-ol <=> trans-3-Chloroallyl aldehyde. trans-3-Chloro-2-propene-1-ol + NAD+ <=> trans-3-Chloroallyl aldehyde + NADH + H+ (R05233, EC 1.1.1.1). Catalysed by S-(hydroxymethyl)glutathione dehydrogenase / alcohol dehydrogenase: BJF97_13800, BJF97_30515; acetaldehyde dehydrogenase / alcohol dehydrogenase: BJF97_17185; alcohol dehydrogenase, propanol-preferring: BJF97_14325; alcohol dehydrogenase: BJF97_00445, BJF97_30560.
- cis-3-Chloro-2-propene-1-ol <=> cis-3-Chloroallyl aldehyde. cis-3-Chloro-2-propene-1-ol + NAD+ <=> cis-3-Chloroallyl aldehyde + NADH + H+ (R05234, EC 1.1.1.1). Catalysed by S-(hydroxymethyl)glutathione dehydrogenase / alcohol dehydrogenase: BJF97_13800, BJF97_30515; acetaldehyde dehydrogenase / alcohol dehydrogenase: BJF97_17185; alcohol dehydrogenase, propanol-preferring: BJF97_14325; alcohol dehydrogenase: BJF97_00445, BJF97_30560.
- Phenylacetaldehyde <=> Phenylacetic acid. Phenylacetaldehyde + NAD+ + H2O <=> Phenylacetic acid + NADH + H+ (R02536, EC 1.2.1.39). Catalysed by phenylacetaldehyde dehydrogenase: BJF97_13425.
- Benzoylacetyl-CoA <=> Benzoyl-CoA. Benzoylacetyl-CoA + CoA <=> Benzoyl-CoA + Acetyl-CoA (R05506, EC 2.3.1.16). Catalysed by acetyl-CoA acyltransferase: fadA, fadI.
- 3-(2,3-Dihydroxyphenyl)propanoate <=> 2-Hydroxy-6-oxonona-2,4-diene-1,9-dioate. 3-(2,3-Dihydroxyphenyl)propanoate + Oxygen <=> 2-Hydroxy-6-oxonona-2,4-diene-1,9-dioate (R04376, EC 1.13.11.16). Catalysed by 2,3-dihydroxyphenylpropionate 1,2-dioxygenase: mhpB.
- 3-(3-Hydroxyphenyl)propanoic acid <=> 3-(2,3-Dihydroxyphenyl)propanoate. 3-(3-Hydroxyphenyl)propanoic acid + Oxygen + NADH + H+ <=> 3-(2,3-Dihydroxyphenyl)propanoate + H2O + NAD+ (R06786, EC 1.14.13.127). Catalysed by 3-(3-hydroxy-phenyl)propionate hydroxylase: mhpA.
- Lactoyl-CoA <=> (S)-Lactate. Lactoyl-CoA + Acetate <=> (S)-Lactate + Acetyl-CoA (R05508, EC 2.8.3.1). Catalysed by propionate CoA-transferase: BJF97_24275.
- cis-2-Chloro-4-carboxymethylenebut-2-en-1,4-olide <=> 2-Chloromaleylacetate. cis-2-Chloro-4-carboxymethylenebut-2-en-1,4-olide + H2O <=> 2-Chloromaleylacetate (R05511, EC 3.1.1.45). Catalysed by carboxymethylenebutenolidase: BJF97_01080.
- trans-4-Carboxymethylenebut-2-en-4-olide <=> 2-Maleylacetate. trans-4-Carboxymethylenebut-2-en-4-olide + H2O <=> 2-Maleylacetate (R06838, EC 3.1.1.45). Catalysed by carboxymethylenebutenolidase: BJF97_01080.
- Urea-1-carboxylate <=> CO2. Urea-1-carboxylate + H2O <=> 2 CO2 + 2 Ammonia (R00005, EC 3.5.1.54). Catalysed by allophanate hydrolase: BJF97_14505.
- D-Mannonate <=> 2-Dehydro-3-deoxy-D-gluconate. D-Mannonate <=> 2-Dehydro-3-deoxy-D-gluconate + H2O (R05606, EC 4.2.1.8). Catalysed by mannonate dehydratase: BJF97_06170; mannonate dehydratase: BJF97_15700, BJF97_23035.
- 2,5-Dichloro-carboxymethylenebut-2-en-4-olide <=> 2,5-Dichloro-4-oxohex-2-enedioate. 2,5-Dichloro-carboxymethylenebut-2-en-4-olide + H2O <=> 2,5-Dichloro-4-oxohex-2-enedioate (R06835, EC 3.1.1.45). Catalysed by carboxymethylenebutenolidase: BJF97_01080.
- 1-Hydroxymethylnaphthalene <=> 1-Naphthaldehyde. 1-Hydroxymethylnaphthalene + NAD+ <=> 1-Naphthaldehyde + NADH + H+ (R06917, EC 1.1.1.1). Catalysed by S-(hydroxymethyl)glutathione dehydrogenase / alcohol dehydrogenase: BJF97_13800, BJF97_30515; acetaldehyde dehydrogenase / alcohol dehydrogenase: BJF97_17185; alcohol dehydrogenase, propanol-preferring: BJF97_14325; alcohol dehydrogenase: BJF97_00445, BJF97_30560.
- (2-Naphthyl)methanol <=> 2-Naphthaldehyde. (2-Naphthyl)methanol + NAD+ <=> 2-Naphthaldehyde + NADH + H+ (R06927, EC 1.1.1.1). Catalysed by S-(hydroxymethyl)glutathione dehydrogenase / alcohol dehydrogenase: BJF97_13800, BJF97_30515; acetaldehyde dehydrogenase / alcohol dehydrogenase: BJF97_17185; alcohol dehydrogenase, propanol-preferring: BJF97_14325; alcohol dehydrogenase: BJF97_00445, BJF97_30560.
- Phenylacetonitrile <=> 2-Phenylacetamide. Phenylacetonitrile + H2O <=> 2-Phenylacetamide (R07854, EC 4.2.1.84). Catalysed by nitrile hydratase subunit alpha: BJF97_14715; nitrile hydratase subunit beta: BJF97_14710.
- 2-Phenylacetamide <=> Phenylacetic acid. 2-Phenylacetamide + H2O <=> Phenylacetic acid + Ammonia (R02540, EC 3.5.1.4). Catalysed by amidase: BJF97_04110, BJF97_08050, BJF97_14720.
- Bromoxynil <=> 3,5-Dibromo-4-hydroxybenzamide. Bromoxynil + H2O <=> 3,5-Dibromo-4-hydroxybenzamide (R07780, EC 4.2.1.84). Catalysed by nitrile hydratase subunit alpha: BJF97_14715; nitrile hydratase subunit beta: BJF97_14710.
- Benzonitrile <=> Benzamide. Benzonitrile + H2O <=> Benzamide (R05596, EC 4.2.1.84). Catalysed by nitrile hydratase subunit alpha: BJF97_14715; nitrile hydratase subunit beta: BJF97_14710.
- Benzamide <=> Benzoate. Benzamide + H2O <=> Benzoate + Ammonia (R05590, EC 3.5.1.4). Catalysed by amidase: BJF97_04110, BJF97_08050, BJF97_14720.
- Trinitrotoluene <=> 4-Hydroxylamino-2,6-dinitrotoluene. Trinitrotoluene + 2 NADPH + 2 H+ <=> 4-Hydroxylamino-2,6-dinitrotoluene + 2 NADP+ + H2O (R08014, EC 1.-.-.-). Catalysed by nitroreductase: BJF97_10030; nitroreductase / dihydropteridine reductase: BJF97_07945; N-ethylmaleimide reductase: BJF97_16250.
- Trinitrotoluene <=> 4-Hydroxylamino-2,6-dinitrotoluene. Trinitrotoluene + 2 NADH + 2 H+ <=> 4-Hydroxylamino-2,6-dinitrotoluene + 2 NAD+ + H2O (R08017, EC 1.-.-.-). Catalysed by nitroreductase: BJF97_10030; nitroreductase / dihydropteridine reductase: BJF97_07945; N-ethylmaleimide reductase: BJF97_16250.
- Trinitrotoluene <=> 2-Hydroxylamino-4,6-dinitrotoluene. Trinitrotoluene + 2 NADH + 2 H+ <=> 2-Hydroxylamino-4,6-dinitrotoluene + 2 NAD+ + H2O (R08042, EC 1.-.-.-). Catalysed by nitroreductase: BJF97_10030; nitroreductase / dihydropteridine reductase: BJF97_07945; N-ethylmaleimide reductase: BJF97_16250.
- Nerol <=> cis-Citral. Nerol + NADP+ <=> cis-Citral + NADPH + H+ (R08083, EC 1.1.1.183). Catalysed by alcohol/geraniol dehydrogenase (NADP+): BJF97_03825.
- 5-Fluoromuconolactone <=> 2-Maleylacetate. 5-Fluoromuconolactone + H2O <=> 2-Maleylacetate + Hydrofluoric acid (R08120, EC 3.1.1.45). Catalysed by carboxymethylenebutenolidase: BJF97_01080.
- 4-Fluoromuconolactone <=> 2-Maleylacetate. 4-Fluoromuconolactone + H2O <=> 2-Maleylacetate + Hydrofluoric acid (R08121, EC 3.1.1.45). Catalysed by carboxymethylenebutenolidase: BJF97_01080.
- 2,3,5-Trichlorodienelactone <=> 2,3,5-Trichloromaleylacetate. 2,3,5-Trichlorodienelactone + H2O <=> 2,3,5-Trichloromaleylacetate (R09136, EC 3.1.1.45). Catalysed by carboxymethylenebutenolidase: BJF97_01080.
- 3-Chloro-2-methyldienelactone <=> 3-Chloro-2-methylmaleylacetate. 3-Chloro-2-methyldienelactone + H2O <=> 3-Chloro-2-methylmaleylacetate (R09220, EC 3.1.1.45). Catalysed by carboxymethylenebutenolidase: BJF97_01080.
- 2-Chloro-5-methyl-cis-dienelactone <=> 2-Chloro-5-methylmaleylacetate. 2-Chloro-5-methyl-cis-dienelactone + H2O <=> 2-Chloro-5-methylmaleylacetate (R09222, EC 3.1.1.45). Catalysed by carboxymethylenebutenolidase: BJF97_01080.
- Gallate <=> 1,2,3-Trihydroxybenzene. Gallate <=> 1,2,3-Trihydroxybenzene + CO2 (R03247, EC 4.1.1.59). Catalysed by gallate decarboxylase subunit C: BJF97_24535.
- 1D-chiro-Inositol <=> 1-Keto-D-chiro-inositol. 1D-chiro-Inositol + NAD+ <=> 1-Keto-D-chiro-inositol + NADH + H+ (R09951, EC 1.1.1.369). Catalysed by myo-inositol 2-dehydrogenase / D-chiro-inositol 1-dehydrogenase: BJF97_03780, BJF97_07695, BJF97_19080.
- 1-Keto-D-chiro-inositol <=> 2,4,6/3,5-Pentahydroxycyclohexanone (R09952, EC 5.3.99.11). Catalysed by 2-keto-myo-inositol isomerase: BJF97_03750.
- Methanesulfonic acid <=> Sulfite. Methanesulfonic acid + Reduced FMN + Oxygen <=> FMN + Sulfite + H2O + Formaldehyde (R10206, EC 1.14.14.34, 1.14.14.5). Catalysed by FMN reductase: BJF97_10470; alkanesulfonate monooxygenase: BJF97_16790, BJF97_23510.
- 2-Amino-2-deoxy-D-gluconate <=> D-Glucosaminate-6-phosphate. 2-Amino-2-deoxy-D-gluconate + Protein N(pi)-phospho-L-histidine <=> D-Glucosaminate-6-phosphate + Protein histidine (R10407, EC 2.7.1.203). Catalysed by D-glucosaminate PTS system EIIA component: BJF97_24605; D-glucosaminate PTS system EIIB component: BJF97_24610; D-glucosaminate PTS system EIIC component: BJF97_24615; D-glucosaminate PTS system EIID component: BJF97_24620.
- D-Glucosaminate-6-phosphate <=> 2-Dehydro-3-deoxy-6-phospho-D-gluconate. D-Glucosaminate-6-phosphate <=> 2-Dehydro-3-deoxy-6-phospho-D-gluconate + Ammonia (R10408, EC 4.3.1.29). Catalysed by D-glucosaminate-6-phosphate ammonia-lyase: BJF97_24625.
- Oxamate <=> Ammonia + Oxalate. Oxamate + H2O <=> Oxalate + Ammonia (R11617, EC 3.5.1.126). Catalysed by oxamate amidohydrolase: BJF97_11070.
- 3,24-Dioxocholest-4-en-26-oyl-CoA <=> 3-Oxochol-4-en-24-oyl-CoA. 3,24-Dioxocholest-4-en-26-oyl-CoA + CoA <=> 3-Oxochol-4-en-24-oyl-CoA + Propanoyl-CoA (R13467, EC 2.3.1.16). Catalysed by acetyl-CoA acyltransferase: fadA, fadI.
- 3,22-Dioxochol-4-en-24-oyl-CoA <=> 3-Oxopregnene-20-carboxyl-CoA. 3,22-Dioxochol-4-en-24-oyl-CoA + CoA <=> 3-Oxopregnene-20-carboxyl-CoA + Acetyl-CoA (R13471, EC 2.3.1.16). Catalysed by acetyl-CoA acyltransferase: fadA, fadI.
- 3-[(3aS,4S,5R,7aS)-5-Hydroxy-7a-methyl-1-oxooctahydro-1H-inden-4-yl]-3-oxopropanoyl-CoA <=> (3aS,4S,5R,7aS)-5-Hydroxy-7a-methyl-1-oxooctahydro-1H-indene-4-carboxyl-CoA + Acetyl-CoA. 3-[(3aS,4S,5R,7aS)-5-Hydroxy-7a-methyl-1-oxooctahydro-1H-inden-4-yl]-3-oxopropanoyl-CoA + CoA <=> (3aS,4S,5R,7aS)-5-Hydroxy-7a-methyl-1-oxooctahydro-1H-indene-4-carboxyl-CoA + Acetyl-CoA (R13479, EC 2.3.1.16). Catalysed by acetyl-CoA acyltransferase: fadA, fadI.
- 9-Carboxy-6-methyl-3,7-dioxononanoyl-CoA <=> 7-Carboxy-4-methyl-5-oxoheptanoyl-CoA. 9-Carboxy-6-methyl-3,7-dioxononanoyl-CoA + CoA <=> 7-Carboxy-4-methyl-5-oxoheptanoyl-CoA + Acetyl-CoA (R13483, EC 2.3.1.16). Catalysed by acetyl-CoA acyltransferase: fadA, fadI.
- Guanidine <=> Carboxyguanidine. ATP + Guanidine + HCO3- <=> ADP + Orthophosphate + Carboxyguanidine (R13626, EC 6.3.4.26). Catalysed by urea/guanidine carboxylase: BJF97_14500.
- Carboxyguanidine <=> Urea-1-carboxylate. Carboxyguanidine + H2O <=> Urea-1-carboxylate + Ammonia (R13628, EC 3.5.1.140). Catalysed by carboxyguanidine deiminase: BJF97_14490; carboxyguanidine deiminase: BJF97_14495.

Other genes on the map
- fucU (BJF97_23545): L-fucose mutarotase [K02431; EC 5.1.3.29]
- BJF97_21530: ferredoxin, 2Fe-2S type, ISC system [K04755]
- BJF97_24000: cupin [K26933; EC 4.2.99.25]

Modules complete in this genome
- Pentose phosphate pathway (Pentose phosphate cycle) (M00004)
- Pentose phosphate pathway, oxidative phase, glucose-6P => ribulose-5P (M00006)
- Pentose phosphate pathway, non-oxidative phase, fructose-6P => ribose-5P (M00007)
- Entner-Doudoroff pathway, glucose-6P => glyceraldehyde-3P + pyruvate (M00008)
- Assimilatory sulfate reduction, sulfate => H2S (M00176)
- Homoprotocatechuate degradation, homoprotocatechuate => 2-oxohept-3-enedioate (M00533)
- Trans-cinnamate degradation, trans-cinnamate => acetyl-CoA (M00545)
- Ascorbate degradation, ascorbate => D-xylulose-5P (M00550)
- Assimilatory nitrate reduction, nitrate => ammonia (M00531)
- Dissimilatory nitrate reduction, nitrate => ammonia (M00530)
- Galacturonate degradation, bacteria, galacturonate => pyruvate + glyceraldehyde-3P (M00631)
- Phosphate acetyltransferase-acetate kinase pathway, acetyl-CoA => acetate (M00579)
- CAM (Crassulacean acid metabolism), dark (M00168)
- Nitrogen fixation, nitrogen => ammonia (M00175)
- Phenylacetate degradation, phenylaxetate => acetyl-CoA/succinyl-CoA (M00878)
